Fructose and mannose metabolism in an organism or community that the file does not name
Subsystem of EcuniculiEC1 (maureencarey/paradigm), a genome-scale metabolic model of an organism or community that the file does not name. It holds 3 reactions and 2 genes.
The model file names no subsystems; reactions are grouped by the subsystem or pathway that their identifiers have in BiGG, VMH, KEGG or MetaCyc, so a group may be only a fragment of its pathway.

1. Mannose 1 phosphate guanylyltransferase, EC 2.7.7.13
   GTP + H+ + D-Mannose 1-phosphate -> GDP-D-mannose + Diphosphate  (cytosol)
   Genes: AEWD_110680-t26_1-p1

2. D sorbitol reductase, EC 1.1.1.21
   D-Glucose + H+ + NADPH -> NADP+ + D-Sorbitol  (cytosol)
   Genes: AEWD_010810-t26_1-p1

3. D Fructose 1 phosphate D glyceraldehyde 3 phosphate lyase, EC 4.1.2.13
   D-Fructose 1-phosphate -> Dihydroxyacetone phosphate + D-Glyceraldehyde  (cytosol)

Genes: AEWD_110680-t26_1-p1, AEWD_010810-t26_1-p1